UTP and CTP de novo biosynthesis in an organism or community that the file does not name
Subsystem of filtered-Reactions.tbl (DriesClose/Validation-PaRMMoSaHN), a genome-scale metabolic model of an organism or community that the file does not name. It holds 5 reactions and 3 genes.

- H+ + ATP + UMP ⇌ ADP + UDP in the cytosol. ATP:UMP phosphotransferase (EC 2.7.4.22, 2.7.4.14, 2.7.4.5), encoded by EABAIN_11180.
- H+ + ATP + CMP → ADP + CDP in the cytosol. ATP:CMP phosphotransferase (EC 2.7.4.22, 2.7.4.14, 2.7.4.5), encoded by EABAIN_09220 or EABAIN_11180.
- ATP + NH3 + UTP → Phosphate + 2 H+ + ADP + CTP in the cytosol. UTP:ammonia ligase(ADP-forming) (EC 6.3.4.2), encoded by EABAIN_02420.
- H2O + ATP + L-Glutamine + UTP → Phosphate + 2 H+ + ADP + L-Glutamate + CTP in the cytosol. UTP:L-glutamine amido-ligase (ADP-forming) (EC 6.3.4.2), encoded by EABAIN_02420.
- H+ + ATP + dCMP ⇌ ADP + dCDP in the cytosol. ATP:dCMP phosphotransferase (EC 2.7.4.22, 2.7.4.14, 2.7.4.5), encoded by EABAIN_09220 or EABAIN_11180.

Genes: EABAIN_11180, EABAIN_09220, EABAIN_02420